Glycine, serine, alanine, and threonine metabolism in Escherichia coli KTE178
Subsystem of AGORA2 Escherichia coli KTE178, a genome-scale metabolic model of Escherichia coli KTE178, version 2.01. It holds 21 reactions and 27 genes.

- L-aspartate + ATP -> 4-Phospho-L-aspartate + ADP in the cytosol. aspartate kinase, irreversible, encoded by 1181726.3.4978.peg or 1181726.3.538.peg or 1181726.3.54.peg.
- L-Aspartate 4-semialdehyde + NADP+ + phosphate <-> 4-Phospho-L-aspartate + H+ + NADPH in the cytosol. aspartate-semialdehyde dehydrogenase (EC 1.2.1.11), encoded by 1181726.3.3194_2.peg or 1181726.3.4432_2.peg. MetaNetX MNXR832.
- Choline + NAD+ -> betaine aldehyde + H+ + NADH in the cytosol. choline dehydrogenase (EC 1.1.1.-, 1.1.1.1), encoded by A137_RS20345. Rhea 33054; KEGG R08557; MetaNetX MNXR96697.
- betaine aldehyde + H2O + NAD+ -> glycine betaine + 2 H+ + NADH in the cytosol. betaine-aldehyde dehydrogenase (EC 1.2.1.8), encoded by A137_RS20340. Rhea 15308; KEGG R02565; MetaNetX MNXR96237.
- betaine aldehyde + H2O + NADP+ -> glycine betaine + 2 H+ + NADPH in the cytosol. betaine-aldehyde dehydrogenase (EC 1.2.1.8), encoded by A137_RS20340. Rhea 30070; KEGG R02566; MetaNetX MNXR96238.
- L-homoserine + NAD+ <-> L-Aspartate 4-semialdehyde + H+ + NADH in the cytosol. homoserine dehydrogenase (NADH) (EC 1.1.1.3), encoded by 1181726.3.4978_1.peg or 1181726.3.538_1.peg. MetaNetX MNXR3044.
- L-homoserine + NADP+ <-> L-Aspartate 4-semialdehyde + H+ + NADPH in the cytosol. homoserine dehydrogenase (NADPH) (EC 1.1.1.3), encoded by 1181726.3.4978.peg or 1181726.3.538.peg. MetaNetX MNXR3045.
- ATP + L-homoserine -> ADP + H+ + O-phosphonato-L-homoserine(2-) in the cytosol. homoserine kinase (EC 2.7.1.39), encoded by 1181726.3.539_6.peg. Rhea 13988; KEGG R01771; MetaNetX MNXR100737.
- H2O + O-phosphonato-L-homoserine(2-) -> phosphate + L-threonine in the cytosol. Threonine Synthase (EC 4.2.3.1), encoded by 1181726.3.540.peg. KEGG R01466; MetaNetX MNXR104846.
- L-threonine -> Acetaldehyde + Glycine in the cytosol. Threonine aldolase, encoded by 1181726.3.1403.peg.
- Glycine + H+ + Lipoylprotein -> S-Aminomethyldihydrolipoylprotein + CO2 in the cytosol. glycine-cleavage complex (EC 1.4.4.2), encoded by A137_RS06765. MetaNetX MNXR55549.
- S-Aminomethyldihydrolipoylprotein + 5,6,7,8-Tetrahydrofolate -> Dihydrolipolprotein + 5,10-Methylenetetrahydrofolate + Ammonium in the cytosol. glycine cleavage complex (EC 2.1.2.10), encoded by A137_RS06755 and A137_RS06760. MetaNetX MNXR82977.
- Dihydrolipolprotein + NAD+ -> H+ + Lipoylprotein + NADH in the cytosol. glycine-cleavage complex (EC 1.8.1.4), encoded by A137_RS21355 or (A137_RS06765 and A137_RS06760) or (A137_RS06760 and unknown genes. MetaNetX MNXR2572.
- L-serine + 5,6,7,8-Tetrahydrofolate <-> Glycine + H2O + 5,10-Methylenetetrahydrofolate in the cytosol. Glycine Hydroxymethyltransferase, Reversible (EC 2.1.2.1), encoded by 1181726.3.3435.peg. Rhea 15484; KEGG R00945; MetaNetX MNXR100142.
- Acetyl-CoA + Glycine <-> L-2-amino-3-oxobutanoic acid + CoA in the cytosol. glycine C-acetyltransferase (EC 2.3.1.29), encoded by 1181726.3.3972_5.peg or 1181726.3.4636_4.peg. MetaNetX MNXR69171.
- NAD+ + L-threonine -> L-2-amino-3-oxobutanoic acid + H+ + NADH in the cytosol. L-threonine dehydrogenase (EC 1.1.1.103), encoded by 1181726.3.4635.peg. MetaNetX MNXR69968.
- L-threonine -> 2-Oxobutanoate + Ammonium in the cytosol. L-Threonine Deaminase (EC 4.3.1.19), encoded by 1181726.3.4121_2.peg or 1181726.3.4793_3.peg. KEGG R00996; MetaNetX MNXR104714.
- 3-Phospho-D-glycerate + NAD+ <-> 3-phosphonatooxypyruvate(3-) + H+ + NADH in the cytosol. 3-Phospho-D-glycerateNAD+ 2-oxidoreductase (EC 1.1.1.95), encoded by 1181726.3.1592.peg or 1181726.3.3694.peg. MetaNetX MNXR4184.
- 3-phosphonatooxypyruvate(3-) + L-glutamate -> 2-Oxoglutarate + O-Phospho-L-serine in the cytosol. Phosphoserine Transaminase (EC 2.6.1.52), encoded by 1181726.3.1482_2.peg. Rhea 14332; KEGG R04173; MetaNetX MNXR103225.
- H2O + O-Phospho-L-serine -> phosphate + L-serine in the cytosol. Phosphoserine Phosphatase (L-Serine) (EC 3.1.3.3), encoded by 1181726.3.521_4.peg. Rhea 21211; KEGG R00582; MetaNetX MNXR103260.
- D-serine -> Ammonium + Pyruvate in the cytosol. d_Serine deaminase (EC 4.3.1.18), encoded by A137_RS09385. MetaNetX MNXR84189.